A KEGG organism pathway
Organism: Listeria monocytogenes L312 (serotype 4b) (Prokaryotes > Bacteria > Bacilli > Listeria)
The steps and any description are KEGG's general ones. This genome's genes are matched to them by orthology.

[Reaction sequence 1]
1) Acetyl-[acyl-carrier protein] + Malonyl-[acyl-carrier protein] => Acetoacetyl-[acp]. Acetyl-[acyl-carrier protein] + Malonyl-[acyl-carrier protein] <=> Acetoacetyl-[acp] + CO2 + Acyl-carrier protein (R04355, EC 2.3.1.179). Catalysed by 3-oxoacyl-[acyl-carrier-protein] synthase II: fabF (LMOL312_2220).
2) Acetoacetyl-[acp] => (3R)-3-Hydroxybutanoyl-[acyl-carrier protein]. (3R)-3-Hydroxybutanoyl-[acyl-carrier protein] + NADP+ <=> Acetoacetyl-[acp] + NADPH + H+ (R04533, EC 1.1.1.100). Catalysed by 3-oxoacyl-[acyl-carrier protein] reductase: LMOL312_1392, fabG (LMOL312_1816), LMOL312_2780.
3) (3R)-3-Hydroxybutanoyl-[acyl-carrier protein] => But-2-enoyl-[acyl-carrier protein]. (3R)-3-Hydroxybutanoyl-[acyl-carrier protein] <=> But-2-enoyl-[acyl-carrier protein] + H2O (R04428, EC 4.2.1.59). Catalysed by 3-hydroxyacyl-[acyl-carrier-protein] dehydratase: fabZ (LMOL312_2484).
4) But-2-enoyl-[acyl-carrier protein] => Butyryl-[acp]. Butyryl-[acp] + NAD+ <=> But-2-enoyl-[acyl-carrier protein] + NADH + H+ (R04429, EC 1.3.1.9). Catalysed by enoyl-[acyl-carrier protein] reductase I: fabI (LMOL312_0970); enoyl-[acyl-carrier protein] reductase II: LMOL312_0813. Alternatively: Butyryl-[acp] + NADP+ <=> But-2-enoyl-[acyl-carrier protein] + NADPH + H+ (R04430, EC 1.3.1.10, 1.3.1.104). Catalysed by enoyl-[acyl-carrier protein] reductase I: fabI; enoyl-[acyl-carrier protein] reductase III: fabL (LMOL312_1695).
5) Butyryl-[acp] + Malonyl-[acyl-carrier protein] => 3-Oxohexanoyl-[acp]. Butyryl-[acp] + Malonyl-[acyl-carrier protein] <=> 3-Oxohexanoyl-[acp] + CO2 + Acyl-carrier protein (R04952, EC 2.3.1.179). Catalysed by 3-oxoacyl-[acyl-carrier-protein] synthase II: fabF.
6) 3-Oxohexanoyl-[acp] => (3R)-3-Hydroxyhexanoyl-[acyl-carrier protein]. (3R)-3-Hydroxyhexanoyl-[acyl-carrier protein] + NADP+ <=> 3-Oxohexanoyl-[acp] + NADPH + H+ (R04953, EC 1.1.1.100). Catalysed by 3-oxoacyl-[acyl-carrier protein] reductase: LMOL312_1392, fabG, LMOL312_2780.
7) (3R)-3-Hydroxyhexanoyl-[acyl-carrier protein] => trans-Hex-2-enoyl-[acp]. (3R)-3-Hydroxyhexanoyl-[acyl-carrier protein] <=> trans-Hex-2-enoyl-[acp] + H2O (R04954, EC 4.2.1.59). Catalysed by 3-hydroxyacyl-[acyl-carrier-protein] dehydratase: fabZ.
8) trans-Hex-2-enoyl-[acp] => Hexanoyl-[acp]. Hexanoyl-[acp] + NAD+ <=> trans-Hex-2-enoyl-[acp] + NADH + H+ (R04955, EC 1.3.1.9). Catalysed by enoyl-[acyl-carrier protein] reductase I: fabI; enoyl-[acyl-carrier protein] reductase II: LMOL312_0813. Alternatively: Hexanoyl-[acp] + NADP+ <=> trans-Hex-2-enoyl-[acp] + NADPH + H+ (R04956, EC 1.3.1.10, 1.3.1.104). Catalysed by enoyl-[acyl-carrier protein] reductase I: fabI; enoyl-[acyl-carrier protein] reductase III: fabL.
9) Hexanoyl-[acp] + Malonyl-[acyl-carrier protein] => 3-Oxooctanoyl-[acp]. Hexanoyl-[acp] + Malonyl-[acyl-carrier protein] <=> 3-Oxooctanoyl-[acp] + CO2 + Acyl-carrier protein (R04957, EC 2.3.1.179). Catalysed by 3-oxoacyl-[acyl-carrier-protein] synthase II: fabF.
10) 3-Oxooctanoyl-[acp] => (3R)-3-Hydroxyoctanoyl-[acyl-carrier protein]. (3R)-3-Hydroxyoctanoyl-[acyl-carrier protein] + NADP+ <=> 3-Oxooctanoyl-[acp] + NADPH + H+ (R04536, EC 1.1.1.100). Catalysed by 3-oxoacyl-[acyl-carrier protein] reductase: LMOL312_1392, fabG, LMOL312_2780.
11) (3R)-3-Hydroxyoctanoyl-[acyl-carrier protein] => trans-Oct-2-enoyl-[acp]. (3R)-3-Hydroxyoctanoyl-[acyl-carrier protein] <=> trans-Oct-2-enoyl-[acp] + H2O (R04537, EC 4.2.1.59). Catalysed by 3-hydroxyacyl-[acyl-carrier-protein] dehydratase: fabZ.
12) trans-Oct-2-enoyl-[acp] => Octanoyl-[acp]. Octanoyl-[acp] + NAD+ <=> trans-Oct-2-enoyl-[acp] + NADH + H+ (R04958, EC 1.3.1.9). Catalysed by enoyl-[acyl-carrier protein] reductase I: fabI; enoyl-[acyl-carrier protein] reductase II: LMOL312_0813. Alternatively: Octanoyl-[acp] + NADP+ <=> trans-Oct-2-enoyl-[acp] + NADPH + H+ (R04959, EC 1.3.1.10, 1.3.1.104). Catalysed by enoyl-[acyl-carrier protein] reductase I: fabI; enoyl-[acyl-carrier protein] reductase III: fabL.
13) Octanoyl-[acp] + Malonyl-[acyl-carrier protein] => 3-Oxodecanoyl-[acp]. Octanoyl-[acp] + Malonyl-[acyl-carrier protein] <=> 3-Oxodecanoyl-[acp] + CO2 + Acyl-carrier protein (R04960, EC 2.3.1.179). Catalysed by 3-oxoacyl-[acyl-carrier-protein] synthase II: fabF.
14) 3-Oxodecanoyl-[acp] => (3R)-3-Hydroxydecanoyl-[acyl-carrier protein]. (3R)-3-Hydroxydecanoyl-[acyl-carrier protein] + NADP+ <=> 3-Oxodecanoyl-[acp] + NADPH (R04534, EC 1.1.1.100). Catalysed by 3-oxoacyl-[acyl-carrier protein] reductase: LMOL312_1392, fabG, LMOL312_2780.
15) (3R)-3-Hydroxydecanoyl-[acyl-carrier protein] => trans-Dec-2-enoyl-[acp]. (3R)-3-Hydroxydecanoyl-[acyl-carrier protein] <=> trans-Dec-2-enoyl-[acp] + H2O (R04535, EC 4.2.1.59). Catalysed by 3-hydroxyacyl-[acyl-carrier-protein] dehydratase: fabZ.
16) trans-Dec-2-enoyl-[acp] => Decanoyl-[acp]. Decanoyl-[acp] + NAD+ <=> trans-Dec-2-enoyl-[acp] + NADH + H+ (R04961, EC 1.3.1.9). Catalysed by enoyl-[acyl-carrier protein] reductase I: fabI; enoyl-[acyl-carrier protein] reductase II: LMOL312_0813. Alternatively: Decanoyl-[acp] + NADP+ <=> trans-Dec-2-enoyl-[acp] + NADPH + H+ (R04962, EC 1.3.1.10, 1.3.1.104). Catalysed by enoyl-[acyl-carrier protein] reductase I: fabI; enoyl-[acyl-carrier protein] reductase III: fabL.
17) Decanoyl-[acp] + Malonyl-[acyl-carrier protein] => 3-Oxododecanoyl-[acp]. Decanoyl-[acp] + Malonyl-[acyl-carrier protein] <=> 3-Oxododecanoyl-[acp] + CO2 + Acyl-carrier protein (R04963, EC 2.3.1.179). Catalysed by 3-oxoacyl-[acyl-carrier-protein] synthase II: fabF.
18) 3-Oxododecanoyl-[acp] => (3R)-3-Hydroxydodecanoyl-[acyl-carrier protein]. (3R)-3-Hydroxydodecanoyl-[acyl-carrier protein] + NADP+ <=> 3-Oxododecanoyl-[acp] + NADPH + H+ (R04964, EC 1.1.1.100). Catalysed by 3-oxoacyl-[acyl-carrier protein] reductase: LMOL312_1392, fabG, LMOL312_2780.
19) (3R)-3-Hydroxydodecanoyl-[acyl-carrier protein] => trans-Dodec-2-enoyl-[acp]. (3R)-3-Hydroxydodecanoyl-[acyl-carrier protein] <=> trans-Dodec-2-enoyl-[acp] + H2O (R04965, EC 4.2.1.59). Catalysed by 3-hydroxyacyl-[acyl-carrier-protein] dehydratase: fabZ.
20) trans-Dodec-2-enoyl-[acp] => Dodecanoyl-[acyl-carrier protein]. Dodecanoyl-[acyl-carrier protein] + NAD+ <=> trans-Dodec-2-enoyl-[acp] + NADH + H+ (R04724, EC 1.3.1.9). Catalysed by enoyl-[acyl-carrier protein] reductase I: fabI; enoyl-[acyl-carrier protein] reductase II: LMOL312_0813. Alternatively: Dodecanoyl-[acyl-carrier protein] + NADP+ <=> trans-Dodec-2-enoyl-[acp] + NADPH + H+ (R04725, EC 1.3.1.10, 1.3.1.104). Catalysed by enoyl-[acyl-carrier protein] reductase I: fabI; enoyl-[acyl-carrier protein] reductase III: fabL.
21) Dodecanoyl-[acyl-carrier protein] + Malonyl-[acyl-carrier protein] => 3-Oxotetradecanoyl-[acp]. Dodecanoyl-[acyl-carrier protein] + Malonyl-[acyl-carrier protein] <=> 3-Oxotetradecanoyl-[acp] + CO2 + Acyl-carrier protein (R04726, EC 2.3.1.179). Catalysed by 3-oxoacyl-[acyl-carrier-protein] synthase II: fabF.
22) 3-Oxotetradecanoyl-[acp] => (3R)-3-Hydroxytetradecanoyl-[acyl-carrier protein]. (3R)-3-Hydroxytetradecanoyl-[acyl-carrier protein] + NADP+ <=> 3-Oxotetradecanoyl-[acp] + NADPH + H+ (R04566, EC 1.1.1.100). Catalysed by 3-oxoacyl-[acyl-carrier protein] reductase: LMOL312_1392, fabG, LMOL312_2780.
23) (3R)-3-Hydroxytetradecanoyl-[acyl-carrier protein] => trans-Tetradec-2-enoyl-[acp]. (3R)-3-Hydroxytetradecanoyl-[acyl-carrier protein] <=> trans-Tetradec-2-enoyl-[acp] + H2O (R04568, EC 4.2.1.59). Catalysed by 3-hydroxyacyl-[acyl-carrier-protein] dehydratase: fabZ.
24) trans-Tetradec-2-enoyl-[acp] => Tetradecanoyl-[acp]. Tetradecanoyl-[acp] + NAD+ <=> trans-Tetradec-2-enoyl-[acp] + NADH + H+ (R04966, EC 1.3.1.9). Catalysed by enoyl-[acyl-carrier protein] reductase I: fabI; enoyl-[acyl-carrier protein] reductase II: LMOL312_0813. Alternatively: Tetradecanoyl-[acp] + NADP+ <=> trans-Tetradec-2-enoyl-[acp] + NADPH + H+ (R04967, EC 1.3.1.10, 1.3.1.104). Catalysed by enoyl-[acyl-carrier protein] reductase I: fabI; enoyl-[acyl-carrier protein] reductase III: fabL.
25) Tetradecanoyl-[acp] + Malonyl-[acyl-carrier protein] => 3-Oxohexadecanoyl-[acp]. Tetradecanoyl-[acp] + Malonyl-[acyl-carrier protein] <=> 3-Oxohexadecanoyl-[acp] + CO2 + Acyl-carrier protein (R04968, EC 2.3.1.179). Catalysed by 3-oxoacyl-[acyl-carrier-protein] synthase II: fabF.
26) 3-Oxohexadecanoyl-[acp] => (3R)-3-Hydroxypalmitoyl-[acyl-carrier protein]. (3R)-3-Hydroxypalmitoyl-[acyl-carrier protein] + NADP+ <=> 3-Oxohexadecanoyl-[acp] + NADPH + H+ (R04543, EC 1.1.1.100). Catalysed by 3-oxoacyl-[acyl-carrier protein] reductase: LMOL312_1392, fabG, LMOL312_2780.
27) (3R)-3-Hydroxypalmitoyl-[acyl-carrier protein] => trans-Hexadec-2-enoyl-[acp]. (3R)-3-Hydroxypalmitoyl-[acyl-carrier protein] <=> trans-Hexadec-2-enoyl-[acp] + H2O (R04544, EC 4.2.1.59). Catalysed by 3-hydroxyacyl-[acyl-carrier-protein] dehydratase: fabZ.
28) trans-Hexadec-2-enoyl-[acp] => Hexadecanoyl-[acp]. Hexadecanoyl-[acp] + NAD+ <=> trans-Hexadec-2-enoyl-[acp] + NADH + H+ (R04969, EC 1.3.1.9). Catalysed by enoyl-[acyl-carrier protein] reductase I: fabI; enoyl-[acyl-carrier protein] reductase II: LMOL312_0813. Alternatively: Hexadecanoyl-[acp] + NADP+ <=> trans-Hexadec-2-enoyl-[acp] + NADPH + H+ (R04970, EC 1.3.1.10, 1.3.1.104). Catalysed by enoyl-[acyl-carrier protein] reductase I: fabI; enoyl-[acyl-carrier protein] reductase III: fabL.

[Reaction sequence 2 (genes listed for only part of it)]
1) Acetyl-CoA => Malonyl-CoA. ATP + Acetyl-CoA + HCO3- <=> ADP + Orthophosphate + Malonyl-CoA (R00742, EC 6.4.1.2). Catalysed by acetyl-CoA carboxylase, biotin carboxylase subunit: accC (LMOL312_1353); acetyl-CoA carboxylase carboxyl transferase subunit alpha: accA (LMOL312_1572); acetyl-CoA carboxylase carboxyl transferase subunit beta: accD (LMOL312_1573); acetyl-CoA carboxylase biotin carboxyl carrier protein: accB (LMOL312_1352).
2) Malonyl-CoA => Malonyl-[acyl-carrier protein]. Malonyl-CoA + Acyl-carrier protein <=> CoA + Malonyl-[acyl-carrier protein] (R01626, EC 2.3.1.39). Catalysed by [acyl-carrier-protein] S-malonyltransferase: fabD (LMOL312_1817).
3) From the substrate of step 1: Acetyl-CoA => Acetyl-[acyl-carrier protein]. Reaction R01624. No gene is listed for this step.
4) Acetyl-[acyl-carrier protein] + Malonyl-[acyl-carrier protein] => Acetoacetyl-[acp]. Reaction R04355 (fabF), as in step 1 of reaction sequence 1.
- Alternative to steps 3-4: Acetyl-CoA + Malonyl-[acyl-carrier protein] => Acetoacetyl-[acp]. Acetyl-CoA + Malonyl-[acyl-carrier protein] <=> Acetoacetyl-[acp] + CoA + CO2 (R10707, EC 2.3.1.180). Catalysed by 3-oxoacyl-[acyl-carrier-protein] synthase III: fabH (LMOL312_2221).

[Further reactions]
- 3-Oxohexanoyl-CoA <=> Butanoyl-CoA + Acetyl-CoA. Acetyl-CoA + Butanoyl-CoA <=> CoA + 3-Oxohexanoyl-CoA (R01177, EC 2.3.1.9). Catalysed by acetyl-CoA C-acetyltransferase: LMOL312_1412.
- Acetoacetyl-CoA <=> Acetyl-CoA. 2 Acetyl-CoA <=> CoA + Acetoacetyl-CoA (R00238, EC 2.3.1.9). Catalysed by acetyl-CoA C-acetyltransferase: LMOL312_1412.
- Hexadecanoyl-[acp] => 3-Oxostearoyl-[acp]. Hexadecanoyl-[acp] + Malonyl-[acyl-carrier protein] <=> 3-Oxostearoyl-[acp] + Acyl-carrier protein + CO2 (R07762, EC 2.3.1.179). Catalysed by 3-oxoacyl-[acyl-carrier-protein] synthase II: fabF.
- 3-Oxostearoyl-[acp] => (3R)-3-Hydroxyoctadecanoyl-[acyl-carrier protein]. 3-Oxostearoyl-[acp] + NADPH + H+ <=> (3R)-3-Hydroxyoctadecanoyl-[acyl-carrier protein] + NADP+ (R07763, EC 1.1.1.100). Catalysed by 3-oxoacyl-[acyl-carrier protein] reductase: LMOL312_1392, fabG, LMOL312_2780.
- (3R)-3-Hydroxyoctadecanoyl-[acyl-carrier protein] => (2E)-Octadecenoyl-[acp]. (3R)-3-Hydroxyoctadecanoyl-[acyl-carrier protein] <=> (2E)-Octadecenoyl-[acp] + H2O (R07764, EC 2.3.1.-, 4.2.1.-). Catalysed by 3-hydroxyacyl-[acyl-carrier-protein] dehydratase: fabZ.
- (2E)-Octadecenoyl-[acp] => Octadecanoyl-[acyl-carrier protein]. (2E)-Octadecenoyl-[acp] + NADH + H+ <=> Octadecanoyl-[acyl-carrier protein] + NAD+ (R07765, EC 1.3.1.9). Catalysed by enoyl-[acyl-carrier protein] reductase I: fabI; enoyl-[acyl-carrier protein] reductase II: LMOL312_0813.

This pathway is Fatty acid metabolism - Listeria monocytogenes L312 (serotype 4b).
KEGG pathway lmol01212
Class: Pathway map

[Modules complete in this genome]
- Fatty acid biosynthesis, initiation (M00082)
- Fatty acid biosynthesis, elongation (M00083)
